AGORA2 Escherichia coli O104 H4 str 04 8351: Glycerophospholipid metabolism (part 1 of 2)
Organism: Escherichia coli O104 H4 str 04 8351
209 reactions and 78 genes.

- 2-Acyl-1-(1-Alkenyl)-Sn-Glycero-3-Phosphate + H2O ⇌ 1-Alkenyl-2-acylglycerol + 2 H+ + phosphate in the cytosol. 2-Acyl-1-(1-alkenyl)-sn-glycero-3-phosphate hydrolase, encoded by WP_001299673.1.
- 1-Alkenyl-2-acylglycerol + CDPcholine ⇌ Choline plasmalogen + CMP + H+ in the cytosol. CDPcholine:1-alkenyl-2-acylglycerol cholinephosphotransferase, encoded by WP_001297350.1.
- 1-alkyl-sn-glycerol 3-phosphate(1-) + Acetyl-CoA + H+ ⇌ 2-Acetyl-1-alkyl-sn-glycero-3-phosphate + CoA in the cytosol. Acetyl-CoA:1-alkyl-sn-glycero-3-phosphate 2-O-acetyltransferase, encoded by EUDG_RS20825 or WP_000989416.1.
- 14-methyl-hexa-decanoyl-ACP + CoA ⇌ acyl carrier protein + fa12coa,Anteiso-C17:0 CoA Anteisoheptadecanoyl-CoA in the cytosol. 14-methyl-hexa-decanoyl-ACP[acyl-carrier-protein] transferase (EC 2.3.1.180), encoded by EUDG_RS24360 or WP_000191371.1.
- 2-methylbutanoyl-CoA(4-) + acyl carrier protein ⇌ 2-methylbutanoyl-ACP,2-methylbutyryl-ACP + CoA in the cytosol. 2-methylbutanoyl-CoA[acyl-carrier-protein] transferase (EC 2.3.1.180), encoded by WP_000191371.1 or EUDG_RS24360.
- 12-methyl-tetra-decanoyl-ACP + CoA ⇌ acyl carrier protein + fa4coa,Anteiso-C15:0 CoA Anteisopentadecanoyl-CoA in the cytosol. 12-methyl-tetra-decanoyl-ACP[acyl-carrier-protein] transferase (EC 2.3.1.180), encoded by EUDG_RS24360 or WP_000191371.1.
- acyl carrier protein + isobutyryl-CoA(4-) ⇌ 2-methylpropionyl-ACP,isobutyryl-ACP + CoA in the cytosol. 2-methylpropionyl-CoA[acyl-carrier-protein] transferase (EC 2.3.1.180), encoded by WP_000191371.1 or EUDG_RS24360.
- 14-methyl-pentadecanoyl-ACP + CoA ⇌ acyl carrier protein + fa6coa,Iso-C16:0 CoA Isohexadecanoyl-CoA in the cytosol. 14-methyl-pentadecanoyl-ACP[acyl-carrier-protein] transferase (EC 2.3.1.180), encoded by EUDG_RS24360 or WP_000191371.1.
- 15-methyl-hexa-decanoyl-ACP + CoA ⇌ acyl carrier protein + fa11coa, Iso-C17:0 CoA Isoheptadecanoyl-CoA in the cytosol. 15-methyl-hexa-decanoyl-ACP[acyl-carrier-protein] transferase (EC 2.3.1.180), encoded by WP_000191371.1 or EUDG_RS24360.
- 13-methyl-tetra-decanoyl-ACP + CoA ⇌ acyl carrier protein + fa3coa,Iso-C15:0 CoA Isopentadecanoyl-CoA in the cytosol. 13-methyl-tetra-decanoyl-ACP[acyl-carrier-protein] transferase (EC 2.3.1.180), encoded by WP_000191371.1 or EUDG_RS24360.
- 12-methyl-tridecanoyl-ACP + CoA ⇌ acyl carrier protein + fa1coa,Iso-C14:0 CoA Isotetradecanoyl-CoA in the cytosol. 12-methyl-tridecanoyl-ACP[acyl-carrier-protein] transferase (EC 2.3.1.180), encoded by EUDG_RS24360 or WP_000191371.1.
- acyl carrier protein + Isovaleryl-CoA ⇌ 3-methylbutanoyl-ACP,isovaleryl-ACP + CoA in the cytosol. 3-methylbutanoyl-CoA[acyl-carrier-protein] transferase (EC 2.3.1.180), encoded by WP_000191371.1 or EUDG_RS24360.
- CoA + Palmitoyl-ACP (n-C16:0ACP) ⇌ acyl carrier protein + Palmitoyl-CoA (n-C16:0CoA) in the cytosol. hexadecanoyl-ACP[acyl-carrier-protein] transferase (EC 2.3.1.180), encoded by WP_000191371.1 or EUDG_RS24360.
- CoA + Octadecanoyl-ACP (n-C18:0ACP) ⇌ acyl carrier protein + Stearoyl-CoA (n-C18:0CoA) in the cytosol. stearyl-ACP[acyl-carrier-protein] transferase (EC 2.3.1.180), encoded by EUDG_RS24360 or WP_000191371.1.
- CoA + Myristoyl-ACP (n-C14:0ACP) ⇌ acyl carrier protein + Tetradecanoyl-CoA (n-C14:0CoA) in the cytosol. tetradecanoyl-ACP[acyl-carrier-protein] transferase (EC 2.3.1.180), encoded by EUDG_RS24360 or WP_000191371.1.
- 1-tetradecanoyl-sn-glycerol 3-phosphate + Tetradecanoyl-CoA (n-C14:0CoA) → CoA + 1,2-ditetradecanoyl-sn-glycerol 3-phosphate in the cytosol. myristoyl-1-acylglycerol-3-phosphate O-acyltransferase (EC 2.3.1.51), encoded by EUDG_RS13470 or WP_000965703.1.
- CTP + H+ + 1,2-ditetradecanoyl-sn-glycerol 3-phosphate → CDP-1,2-ditetradecanoylglycerol + Diphosphate in the cytosol. CDP-diacylglycerol synthetase (n-C14:0) (EC 2.7.7.41), encoded by WP_000922446.1 or EUDG_RS05615 or EUDG_RS22735.
- CDP-1,2-ditetradecanoylglycerol + H2O → CMP + 2 H+ + 1,2-ditetradecanoyl-sn-glycerol 3-phosphate in the cytosol. CDP-Diacylglycerol pyrophostatase (n-C14:0) (EC 3.6.1.26), encoded by EUDG_RS08975 or WP_000708998.1.
- CDP-1,2-ditetradecanoylglycerol + Glycerol 3-phosphate → CMP + H+ + Phosphatidylglycerophosphate (ditetradecanoyl, n-C14:0) in the cytosol. Phosphatidylglycerol synthase (n-C14:0) (EC 2.7.8.5), encoded by WP_001160187.1 or EUDG_RS22740 or EUDG_RS19730.
- H2O + Phosphatidylglycerophosphate (ditetradecanoyl, n-C14:0) → Phosphatidylglycerol (ditetradecanoyl, n-C14:0) + phosphate in the cytosol. phosphatidylglycerol phosphate phosphatase (n-C14:0) (EC 3.1.3.27), encoded by (WP_000154044.1 or EUDG_RS04450) or (EUDG_RS23225 or WP_001256538.1).
- 2 Phosphatidylglycerol (ditetradecanoyl, n-C14:0) ⇌ cardiolipin (tetratetradecanoyl, n-C14:0) + Glycerol in the cytosol. myristoyl-cardiolipin synthase (EC 2.7.8.-), encoded by EUDG_RS02495 or EUDG_RS23705.
- 2 Phosphatidylglycerol (dihexadecanoyl, n-C16:0) ⇌ cardiolipin (tetrahexadecanoyl, n-C16:0) + Glycerol in the cytosol. palmitoyl-cardiolipin synthase (EC 2.7.8.-), encoded by EUDG_RS23705 or EUDG_RS02495.
- 2 Phosphatidylglycerol (dioctadecanoyl, n-C18:0) ⇌ cardiolipin (tetraoctadecanoyl, n-C18:0) + Glycerol in the cytosol. stearoyl-cardiolipin synthase (EC 2.7.8.-), encoded by EUDG_RS02495 or EUDG_RS23705.
- 2 Phosphatidylglycerol (12-methyl-tetradecanoyl, anteiso-C15) ⇌ cardiolipin (12-methyl-tetradecanoyl, anteiso-C15) + Glycerol in the cytosol. anteisopentadecanoyl-cardiolipin synthase (EC 2.7.8.-), encoded by EUDG_RS02495 or EUDG_RS23705.
- 2 Phosphatidylglycerol (14-methyl-hexadecanoyl, anteiso-C17) ⇌ cardiolipin (14-methyl-hexadecanoyl, anteiso-C17) + Glycerol in the cytosol. anteisoheptadecanoyl-cardiolipin synthase (EC 2.7.8.-), encoded by EUDG_RS23705 or EUDG_RS02495.
- 2 Phosphatidylglycerol (12-methyltridecanoyl, iso-C14) ⇌ cardiolipin (12-methyl-tridecanoyl, iso-C14) + Glycerol in the cytosol. isotetradecanoyl-cardiolipin synthase (EC 2.7.8.-), encoded by EUDG_RS23705 or EUDG_RS02495.
- 2 Phosphatidylglycerol (13-methyltetradecanoyl, iso-C15) ⇌ cardiolipin (13-methyl-tetradecanoyl, iso-C15) + Glycerol in the cytosol. isopentadecanoyl-cardiolipin synthase (EC 2.7.8.-), encoded by EUDG_RS02495 or EUDG_RS23705.
- 2 Phosphatidylglycerol (14-methylpentadecanoyl, iso-C16) ⇌ cardiolipin (14-methyl-pentadecanoyl, iso-C16) + Glycerol in the cytosol. isohexadecanoyl-cardiolipin synthase (EC 2.7.8.-), encoded by EUDG_RS23705 or EUDG_RS02495.
- 2 Phosphatidylglycerol (15-methyl-hexadecanoyl, iso-C17) ⇌ cardiolipin (15-methyl-hexadecanoyl, iso-C17) + Glycerol in the cytosol. isoheptadecanoyl-cardiolipin synthase (EC 2.7.8.-), encoded by EUDG_RS02495 or EUDG_RS23705.
- Glycerol + NAD+ → glycerone + H+ + NADH in the cytosol. Glycerol dehydrogenase (EC 1.1.1.6), encoded by (EUDG_RS03650 or WP_000349589.1 or EUDG_RS08830) or (WP_000349589.1 or EUDG_RS03650 or EUDG_RS08830).
- ATP + Glycerol → ADP + Glycerol 3-phosphate + H+ in the cytosol. Glycerol Kinase (EC 2.7.1.30), encoded by EUDG_RS08935 or WP_000136788.1.
- Dodecanoyl-ACP (n-C12:0ACP) + Glycerol 3-phosphate → 1-acyl-sn-glycerol 3-phosphate(2-) + acyl carrier protein in the cytosol. glycerol-3-phosphate acyltransferase (C12:0) (EC 2.3.1.15), encoded by (EUDG_RS08330 or WP_001272796.1) or (EUDG_RS24370 and EUDG_RS13290).
- 1-acyl-sn-glycerol 3-phosphate(2-) + Dodecanoyl-ACP (n-C12:0ACP) → acyl carrier protein + 1,2-didodecanoyl-sn-glycerol 3-phosphate in the cytosol. 1-tetradecanoyl-sn-glycerol 3-phosphate O-acyltransferase (n-C12:0) (EC 2.3.1.51), encoded by EUDG_RS13470 or WP_000965703.1.
- CTP + H+ + 1,2-didodecanoyl-sn-glycerol 3-phosphate → CDP-1,2-didodecanoylglycerol + Diphosphate in the cytosol. CDP-diacylglycerol synthetase (n-C12:0) (EC 2.7.7.41), encoded by WP_000922446.1 or EUDG_RS22735 or EUDG_RS05615.
- CDP-1,2-didodecanoylglycerol + H2O → CMP + 2 H+ + 1,2-didodecanoyl-sn-glycerol 3-phosphate in the cytosol. CDP-Diacylglycerol pyrophostatase (n-C12:0) (EC 3.6.1.26), encoded by WP_000708998.1 or EUDG_RS08975.
- CDP-1,2-didodecanoylglycerol + Glycerol 3-phosphate → CMP + H+ + Phosphatidylglycerophosphate (didodecanoyl, n-C12:0) in the cytosol. Phosphatidylglycerol synthase (n-C12:0) (EC 2.7.8.5), encoded by WP_001160187.1 or EUDG_RS19730 or EUDG_RS22740.
- H2O + Phosphatidylglycerophosphate (didodecanoyl, n-C12:0) → Phosphatidylglycerol (didodecanoyl, n-C12:0) + phosphate in the cytosol. phosphatidylglycerol phosphate phosphatase (n-C14:0) (EC 3.1.3.27), encoded by (EUDG_RS04450 or WP_000154044.1) or (EUDG_RS23225 or WP_001256538.1).
- CDP-1,2-didodecanoylglycerol + L-serine → CMP + H+ + phosphatidylserine (didodecanoyl, n-C12:0) in the cytosol. Phosphatidylserine syntase (n-C12:0) (EC 2.7.8.8), encoded by EUDG_RS15915.
- H+ + phosphatidylserine (didodecanoyl, n-C12:0) → CO2 + phosphatidylethanolamine (didodecanoyl, n-C12:0) in the cytosol. Phosphatidylserine decarboxylase (n-C12:0) (EC 4.1.1.65), encoded by EUDG_RS07565.
- 1-acyl-sn-glycerol 3-phosphate(2-) + H2O → laurate + Glycerol 3-phosphate + H+ in the cytosol. Lysophospholipase L1 (2-acylglycerophosphotidate, n-C12:0) (EC 3.1.1.5), encoded by WP_000487654.1 or EUDG_RS09425.
- Glycerol 3-phosphate + Myristoyl-ACP (n-C14:0ACP) → 1-tetradecanoyl-sn-glycerol 3-phosphate + acyl carrier protein in the cytosol. glycerol-3-phosphate acyltransferase (C14:0) (EC 2.3.1.15), encoded by (WP_001272796.1 or EUDG_RS08330) or (EUDG_RS24370 and EUDG_RS13290).
- 1-tetradecanoyl-sn-glycerol 3-phosphate + Myristoyl-ACP (n-C14:0ACP) → acyl carrier protein + 1,2-ditetradecanoyl-sn-glycerol 3-phosphate in the cytosol. 1-tetradecanoyl-sn-glycerol 3-phosphate O-acyltransferase (n-C14:0) (EC 2.3.1.51), encoded by EUDG_RS13470 or WP_000965703.1.
- 1-tetradecanoyl-sn-glycerol 3-phosphate + H2O → Glycerol 3-phosphate + H+ + tetradecanoate (n-C14:0) in the cytosol. Lysophospholipase L1 (2-acylglycerophosphotidate, n-C14:0) (EC 3.1.1.5), encoded by WP_000487654.1 or EUDG_RS09425.
- Glycerol 3-phosphate + cis-tetradec-7-enoyl-[acyl-carrier protein] (n-C14:1) → 1-tetradec-7-enoyl-sn-glycerol 3-phosphate + acyl carrier protein in the cytosol. glycerol-3-phosphate acyltransferase (C14:1) (EC 2.3.1.15), encoded by (EUDG_RS08330 or WP_001272796.1) or (EUDG_RS24370 and EUDG_RS13290).
- 1-tetradec-7-enoyl-sn-glycerol 3-phosphate + cis-tetradec-7-enoyl-[acyl-carrier protein] (n-C14:1) → acyl carrier protein + 1,2-ditetradec-7-enoyl-sn-glycerol 3-phosphate in the cytosol. 1-tetradec-7-enoyl-sn-glycerol 3-phosphate O-acyltransferase (n-C14:1) (EC 2.3.1.51), encoded by EUDG_RS13470 or WP_000965703.1.
- CTP + H+ + 1,2-ditetradec-7-enoyl-sn-glycerol 3-phosphate → CDP-1,2-ditetradec-7-enoylglycerol + Diphosphate in the cytosol. CDP-diacylglycerol synthetase (n-C14:1) (EC 2.7.7.41), encoded by WP_000922446.1 or EUDG_RS05615 or EUDG_RS22735.
- CDP-1,2-ditetradec-7-enoylglycerol + H2O → CMP + 2 H+ + 1,2-ditetradec-7-enoyl-sn-glycerol 3-phosphate in the cytosol. CDP-Diacylglycerol pyrophostatase (n-C14:1) (EC 3.6.1.26), encoded by WP_000708998.1 or EUDG_RS08975.
- CDP-1,2-ditetradec-7-enoylglycerol + Glycerol 3-phosphate → CMP + H+ + Phosphatidylglycerophosphate (ditetradec-7-enoyl, n-C14:1) in the cytosol. Phosphatidylglycerol synthase (n-C14:1) (EC 2.7.8.5), encoded by EUDG_RS19730 or EUDG_RS22740 or WP_001160187.1.
- H2O + Phosphatidylglycerophosphate (ditetradec-7-enoyl, n-C14:1) → Phosphatidylglycerol (ditetradec-7-enoyl, n-C14:1) + phosphate in the cytosol. phosphatidylglycerol phosphate phosphatase (n-C14:1) (EC 3.1.3.27), encoded by (WP_000154044.1 or EUDG_RS04450) or (EUDG_RS23225 or WP_001256538.1).
- CDP-1,2-ditetradec-7-enoylglycerol + L-serine → CMP + H+ + phosphatidylserine (ditetradec-7-enoyl, n-C14:1) in the cytosol. Phosphatidylserine syntase (n-C14:1) (EC 2.7.8.8), encoded by EUDG_RS15915.
- H+ + phosphatidylserine (ditetradec-7-enoyl, n-C14:1) → CO2 + phosphatidylethanolamine (ditetradec-7-enoyl, n-C14:1) in the cytosol. Phosphatidylserine decarboxylase (n-C14:1) (EC 4.1.1.65), encoded by EUDG_RS07565.
- 1-tetradec-7-enoyl-sn-glycerol 3-phosphate + H2O → Glycerol 3-phosphate + H+ + tetradecenoate (n-C14:1) in the cytosol. Lysophospholipase L1 (2-acylglycerophosphotidate, n-C14:1) (EC 3.1.1.5), encoded by WP_000487654.1 or EUDG_RS09425.
- Glycerol 3-phosphate + Palmitoyl-ACP (n-C16:0ACP) → 1-hexadecanoyl-sn-glycerol 3-phosphate + acyl carrier protein in the cytosol. glycerol-3-phosphate acyltransferase (C16:0) (EC 2.3.1.15), encoded by (WP_001272796.1 or EUDG_RS08330) or (EUDG_RS13290 and EUDG_RS24370).
- 1-hexadecanoyl-sn-glycerol 3-phosphate + Palmitoyl-CoA (n-C16:0CoA) → CoA + 1,2-dihexadecanoyl-sn-glycerol 3-phosphate in the cytosol. palmitoyl-1-acylglycerol-3-phosphate O-acyltransferase (EC 2.3.1.51), encoded by EUDG_RS13470 or WP_000965703.1.
- CTP + H+ + 1,2-dihexadecanoyl-sn-glycerol 3-phosphate → CDP-1,2-dihexadecanoylglycerol + Diphosphate in the cytosol. CDP-diacylglycerol synthetase (n-C16:0) (EC 2.7.7.41), encoded by EUDG_RS05615 or EUDG_RS22735 or WP_000922446.1.
- CDP-1,2-dihexadecanoylglycerol + H2O → CMP + 2 H+ + 1,2-dihexadecanoyl-sn-glycerol 3-phosphate in the cytosol. CDP-Diacylglycerol pyrophostatase (n-C16:0) (EC 3.6.1.26), encoded by EUDG_RS08975 or WP_000708998.1.
- CDP-1,2-dihexadecanoylglycerol + Glycerol 3-phosphate → CMP + H+ + Phosphatidylglycerophosphate (dihexadecanoyl, n-C16:0) in the cytosol. Phosphatidylglycerol synthase (n-C16:0) (EC 2.7.8.5), encoded by EUDG_RS22740 or EUDG_RS19730 or WP_001160187.1.
- H2O + Phosphatidylglycerophosphate (dihexadecanoyl, n-C16:0) → Phosphatidylglycerol (dihexadecanoyl, n-C16:0) + phosphate in the cytosol. phosphatidylglycerol phosphate phosphatase (n-C16:0) (EC 3.1.3.27), encoded by (WP_000154044.1 or EUDG_RS04450) or (WP_001256538.1 or EUDG_RS23225).
- CDP-1,2-dihexadecanoylglycerol + L-serine → CMP + H+ + phosphatidylserine (dihexadecanoyl, n-C16:0) in the cytosol. Phosphatidylserine syntase (n-C16:0) (EC 2.7.8.8), encoded by EUDG_RS15915.
- H+ + phosphatidylserine (dihexadecanoyl, n-C16:0) → CO2 + phosphatidylethanolamine (dihexadecanoyl, n-C16:0) in the cytosol. Phosphatidylserine decarboxylase (n-C16:0) (EC 4.1.1.65), encoded by EUDG_RS07565.
- 1-hexadecanoyl-sn-glycerol 3-phosphate + Palmitoyl-ACP (n-C16:0ACP) → acyl carrier protein + 1,2-dihexadecanoyl-sn-glycerol 3-phosphate in the cytosol. 1-hexadecanoyl-sn-glycerol 3-phosphate O-acyltransferase (n-C16:0) (EC 2.3.1.51), encoded by EUDG_RS13470 or WP_000965703.1.
- 1-hexadecanoyl-sn-glycerol 3-phosphate + H2O → Glycerol 3-phosphate + H+ + Hexadecanoate (n-C16:0) in the cytosol. Lysophospholipase L1 (2-acylglycerophosphotidate, n-C16:0) (EC 3.1.1.5), encoded by EUDG_RS09425 or WP_000487654.1.
- Glycerol 3-phosphate + cis-hexadec-9-enoyl-[acyl-carrier protein] (n-C16:1) → 1-hexadec-9-enoyl-sn-glycerol 3-phosphate + acyl carrier protein in the cytosol. glycerol-3-phosphate acyltransferase (C16:1) (EC 2.3.1.15), encoded by (WP_001272796.1 or EUDG_RS08330) or (EUDG_RS13290 and EUDG_RS24370).
- 1-hexadec-9-enoyl-sn-glycerol 3-phosphate + cis-hexadec-9-enoyl-[acyl-carrier protein] (n-C16:1) → acyl carrier protein + 1,2-dihexadec-9-enoyl-sn-glycerol 3-phosphate in the cytosol. 1-hexadec-7-enoyl-sn-glycerol 3-phosphate O-acyltransferase (n-C16:1) (EC 2.3.1.51), encoded by EUDG_RS13470 or WP_000965703.1.
- CTP + H+ + 1,2-dihexadec-9-enoyl-sn-glycerol 3-phosphate → CDP-1,2-dihexadec-9-enoylglycerol + Diphosphate in the cytosol. CDP-diacylglycerol synthetase (n-C16:1) (EC 2.7.7.41), encoded by WP_000922446.1 or EUDG_RS05615 or EUDG_RS22735.
- CDP-1,2-dihexadec-9-enoylglycerol + H2O → CMP + 2 H+ + 1,2-dihexadec-9-enoyl-sn-glycerol 3-phosphate in the cytosol. CDP-Diacylglycerol pyrophostatase (n-C16:1) (EC 3.6.1.26), encoded by EUDG_RS08975 or WP_000708998.1.
- CDP-1,2-dihexadec-9-enoylglycerol + Glycerol 3-phosphate → CMP + H+ + Phosphatidylglycerophosphate (dihexadec-9-enoyl, n-C16:1) in the cytosol. Phosphatidylglycerol synthase (n-C16:1) (EC 2.7.8.5), encoded by EUDG_RS19730 or EUDG_RS22740 or WP_001160187.1.
- H2O + Phosphatidylglycerophosphate (dihexadec-9-enoyl, n-C16:1) → Phosphatidylglycerol (dihexadec-9-enoyl, n-C16:1) + phosphate in the cytosol. phosphatidylglycerol phosphate phosphatase (n-C16:1) (EC 3.1.3.27), encoded by (EUDG_RS04450 or WP_000154044.1) or (EUDG_RS23225 or WP_001256538.1).
- CDP-1,2-dihexadec-9-enoylglycerol + L-serine → CMP + H+ + phosphatidylserine (dihexadec-9-enoyl, n-C16:1) in the cytosol. Phosphatidylserine syntase (n-C16:1) (EC 2.7.8.8), encoded by EUDG_RS15915.
- H+ + phosphatidylserine (dihexadec-9-enoyl, n-C16:1) → CO2 + phosphatidylethanolamine (dihexadec-9enoyl, n-C16:1) in the cytosol. Phosphatidylserine decarboxylase (n-C16:1) (EC 4.1.1.65), encoded by EUDG_RS07565.
- 1-hexadec-9-enoyl-sn-glycerol 3-phosphate + H2O → Glycerol 3-phosphate + H+ + Hexadecenoate (n-C16:1) in the cytosol. Lysophospholipase L1 (2-acylglycerophosphotidate, n-C16:1) (EC 3.1.1.5), encoded by EUDG_RS09425 or WP_000487654.1.
- Glycerol 3-phosphate + Octadecanoyl-ACP (n-C18:0ACP) → 1-octadecanoyl-sn-glycerol 3-phosphate + acyl carrier protein in the cytosol. glycerol-3-phosphate acyltransferase (C18:0) (EC 2.3.1.15), encoded by (WP_001272796.1 or EUDG_RS08330) or (EUDG_RS13290 and EUDG_RS24370).
- 1-octadecanoyl-sn-glycerol 3-phosphate + Stearoyl-CoA (n-C18:0CoA) → CoA + 1,2-dioctadecanoyl-sn-glycerol 3-phosphate in the cytosol. stearoyl-1-acylglycerol-3-phosphate O-acyltransferase (EC 2.3.1.51), encoded by EUDG_RS13470 or WP_000965703.1.
- CTP + H+ + 1,2-dioctadecanoyl-sn-glycerol 3-phosphate → CDP-1,2-dioctadecanoylglycerol + Diphosphate in the cytosol. CDP-diacylglycerol synthetase (n-C18:0) (EC 2.7.7.41), encoded by WP_000922446.1 or EUDG_RS05615 or EUDG_RS22735.
- CDP-1,2-dioctadecanoylglycerol + H2O → CMP + 2 H+ + 1,2-dioctadecanoyl-sn-glycerol 3-phosphate in the cytosol. CDP-Diacylglycerol pyrophostatase (n-C18:0) (EC 3.6.1.26), encoded by WP_000708998.1 or EUDG_RS08975.
- CDP-1,2-dioctadecanoylglycerol + Glycerol 3-phosphate → CMP + H+ + Phosphatidylglycerophosphate (dioctadecanoyl, n-C18:0) in the cytosol. Phosphatidylglycerol synthase (n-C18:0) (EC 2.7.8.5), encoded by EUDG_RS19730 or EUDG_RS22740 or WP_001160187.1.
- H2O + Phosphatidylglycerophosphate (dioctadecanoyl, n-C18:0) → Phosphatidylglycerol (dioctadecanoyl, n-C18:0) + phosphate in the cytosol. phosphatidylglycerol phosphate phosphatase (n-C18:0) (EC 3.1.3.27), encoded by (WP_000154044.1 or EUDG_RS04450) or (WP_001256538.1 or EUDG_RS23225).
- CDP-1,2-dioctadecanoylglycerol + L-serine → CMP + H+ + phosphatidylserine (dioctadecanoyl, n-C18:0) in the cytosol. Phosphatidylserine syntase (n-C18:0) (EC 2.7.8.8), encoded by EUDG_RS15915.
- H+ + phosphatidylserine (dioctadecanoyl, n-C18:0) → CO2 + phosphatidylethanolamine (dioctadecanoyl, n-C18:0) in the cytosol. Phosphatidylserine decarboxylase (n-C18:0) (EC 4.1.1.65), encoded by EUDG_RS07565.
- 1-octadecanoyl-sn-glycerol 3-phosphate + Octadecanoyl-ACP (n-C18:0ACP) → acyl carrier protein + 1,2-dioctadecanoyl-sn-glycerol 3-phosphate in the cytosol. 1-octadecanoyl-sn-glycerol 3-phosphate O-acyltransferase (n-C18:0) (EC 2.3.1.51), encoded by WP_000965703.1 or EUDG_RS13470.
- 1-octadecanoyl-sn-glycerol 3-phosphate + H2O → Glycerol 3-phosphate + H+ + octadecanoate (n-C18:0) in the cytosol. Lysophospholipase L1 (2-acylglycerophosphotidate, n-C18:0) (EC 3.1.1.5), encoded by EUDG_RS09425 or WP_000487654.1.
- Glycerol 3-phosphate + cis-octadec-11-enoyl-[acyl-carrier protein] (n-C18:1) → 1-octadec-11-enoyl-sn-glycerol 3-phosphate + acyl carrier protein in the cytosol. glycerol-3-phosphate acyltransferase (C18:1) (EC 2.3.1.15), encoded by (WP_001272796.1 or EUDG_RS08330) or (EUDG_RS24370 and EUDG_RS13290).
- 1-octadec-11-enoyl-sn-glycerol 3-phosphate + cis-octadec-11-enoyl-[acyl-carrier protein] (n-C18:1) → acyl carrier protein + 1,2-dioctadec-11-enoyl-sn-glycerol 3-phosphate in the cytosol. 1-octadec-7-enoyl-sn-glycerol 3-phosphate O-acyltransferase (n-C18:1) (EC 2.3.1.51), encoded by EUDG_RS13470 or WP_000965703.1.
- CTP + H+ + 1,2-dioctadec-11-enoyl-sn-glycerol 3-phosphate → CDP-1,2-dioctadec-11-enoylglycerol + Diphosphate in the cytosol. CDP-diacylglycerol synthetase (n-C18:1) (EC 2.7.7.41), encoded by EUDG_RS05615 or EUDG_RS22735 or WP_000922446.1.
- CDP-1,2-dioctadec-11-enoylglycerol + H2O → CMP + 2 H+ + 1,2-dioctadec-11-enoyl-sn-glycerol 3-phosphate in the cytosol. CDP-Diacylglycerol pyrophostatase (n-C18:1) (EC 3.6.1.26), encoded by WP_000708998.1 or EUDG_RS08975.
- CDP-1,2-dioctadec-11-enoylglycerol + Glycerol 3-phosphate → CMP + H+ + Phosphatidylglycerophosphate (dioctadec-11-enoyl, n-C18:1) in the cytosol. Phosphatidylglycerol synthase (n-C18:1) (EC 2.7.8.5), encoded by WP_001160187.1 or EUDG_RS19730 or EUDG_RS22740.
- H2O + Phosphatidylglycerophosphate (dioctadec-11-enoyl, n-C18:1) → Phosphatidylglycerol (dioctadec-11-enoyl, n-C18:1) + phosphate in the cytosol. phosphatidylglycerol phosphate phosphatase (n-C18:1) (EC 3.1.3.27), encoded by (EUDG_RS04450 or WP_000154044.1) or (WP_001256538.1 or EUDG_RS23225).
- CDP-1,2-dioctadec-11-enoylglycerol + L-serine → CMP + H+ + phosphatidylserine (dioctadec-11-enoyl, n-C18:1) in the cytosol. Phosphatidylserine syntase (n-C18:1) (EC 2.7.8.8), encoded by EUDG_RS15915.
- H+ + phosphatidylserine (dioctadec-11-enoyl, n-C18:1) → CO2 + phosphatidylethanolamine (dioctadec-11-enoyl, n-C18:1) in the cytosol. Phosphatidylserine decarboxylase (n-C18:1) (EC 4.1.1.65), encoded by EUDG_RS07565.
- 1-octadec-11-enoyl-sn-glycerol 3-phosphate + H2O → Glycerol 3-phosphate + H+ + octadecenoate (n-C18:1) in the cytosol. Lysophospholipase L1 (2-acylglycerophosphotidate, n-C18:1) (EC 3.1.1.5), encoded by WP_000487654.1 or EUDG_RS09425.
- fa4coa,Anteiso-C15:0 CoA Anteisopentadecanoyl-CoA + Glycerol 3-phosphate + H+ → 1-anteisopentadecanoyl-sn-glycerol 3-phosphate (12-methyl-tetradecanoyl, anteiso-C15) + CoA in the cytosol. anteisopentadecanoyl-glycerol-3-phosphate O-acyltransferase (EC 2.3.1.15), encoded by (EUDG_RS08330 or WP_001272796.1) or (EUDG_RS24370 and EUDG_RS13290).
- 1-anteisopentadecanoyl-sn-glycerol 3-phosphate (12-methyl-tetradecanoyl, anteiso-C15) + fa4coa,Anteiso-C15:0 CoA Anteisopentadecanoyl-CoA → CoA + H+ + 1,2-dianteisopentadecanoyl-sn-glycerol 3-phosphate (12-methyl-tetradecanoyl, anteiso-C15) in the cytosol. anteisopentadecanoyl-1-acylglycerol-3-phosphate O-acyltransferase (EC 2.3.1.51), encoded by WP_000965703.1 or EUDG_RS13470.
- CTP + H+ + 1,2-dianteisopentadecanoyl-sn-glycerol 3-phosphate (12-methyl-tetradecanoyl, anteiso-C15) → CDP-1,2-dianteisopentadecanoylglycerol (12-methyl-tetradecanoyl, anteiso-C15) + Diphosphate in the cytosol. anteisopentadecanoyl-phosphatidate cytidylyltransferase (EC 2.7.7.41), encoded by WP_000922446.1 or EUDG_RS05615 or EUDG_RS22735.
- CDP-1,2-dianteisopentadecanoylglycerol (12-methyl-tetradecanoyl, anteiso-C15) + Glycerol 3-phosphate → CMP + H+ + Phosphatidylglycerophosphate (12-methyl-tetradecanoyl, anteiso-C15) in the cytosol. anteisopentadecanoyl-CDPdiacylglycerolsn-glycerol-3-phosphate 3-phosphatidyltransferase (EC 2.7.8.5), encoded by EUDG_RS19730 or EUDG_RS22740 or WP_001160187.1.
- H2O + Phosphatidylglycerophosphate (12-methyl-tetradecanoyl, anteiso-C15) → Phosphatidylglycerol (12-methyl-tetradecanoyl, anteiso-C15) + phosphate in the cytosol. anteisopentadecanoyl-Phosphatidylglycerophosphate phosphohydrolase (EC 3.1.3.27), encoded by (EUDG_RS04450 or WP_000154044.1) or (WP_001256538.1 or EUDG_RS23225).
- CDP-1,2-dianteisopentadecanoylglycerol (12-methyl-tetradecanoyl, anteiso-C15) + L-serine → CMP + H+ + Phosphatidylserine (12-methyl-tetradecanoyl, anteiso-C15) in the cytosol. anteisopentadecanoyl-CDPdiacylglycerol-serine O-phosphatidyltransferase (EC 2.7.8.8), encoded by EUDG_RS15915.
- H+ + Phosphatidylserine (12-methyl-tetradecanoyl, anteiso-C15) → CO2 + Phosphatidylethanolamine (12-methyl-tetradecanoyl, anteiso-C15) in the cytosol. anteisopentadecanoyl-phosphatidylserine decarboxylase (EC 4.1.1.65), encoded by EUDG_RS07565.
- fa12coa,Anteiso-C17:0 CoA Anteisoheptadecanoyl-CoA + Glycerol 3-phosphate → 1-anteisoheptadecanoyl-sn-glycerol 3-phosphate (14-methyl-hexadecanoyl, anteiso-C17) + CoA in the cytosol. anteisoheptadecanoyl-glycerol-3-phosphate O-acyltransferase (EC 2.3.1.15), encoded by (EUDG_RS08330 or WP_001272796.1) or (EUDG_RS24370 and EUDG_RS13290).
- 1-anteisoheptadecanoyl-sn-glycerol 3-phosphate (14-methyl-hexadecanoyl, anteiso-C17) + fa12coa,Anteiso-C17:0 CoA Anteisoheptadecanoyl-CoA → CoA + 1,2-dianteisoheptadecanoyl-sn-glycerol 3-phosphate (14-methyl-hexadecanoyl, anteiso-C17) in the cytosol. anteisoheptadecanoyl-1-acylglycerol-3-phosphate O-acyltransferase (EC 2.3.1.51), encoded by WP_000965703.1 or EUDG_RS13470.
- CTP + H+ + 1,2-dianteisoheptadecanoyl-sn-glycerol 3-phosphate (14-methyl-hexadecanoyl, anteiso-C17) → CDP-1,2-dianteisoheptadecanoylglycerol (14-methyl-hexadecanoyl, anteiso-C17) + Diphosphate in the cytosol. anteisoheptadecanoyl-phosphatidate cytidylyltransferase (EC 2.7.7.41), encoded by WP_000922446.1 or EUDG_RS05615 or EUDG_RS22735.
- CDP-1,2-dianteisoheptadecanoylglycerol (14-methyl-hexadecanoyl, anteiso-C17) + Glycerol 3-phosphate → CMP + H+ + Phosphatidylglycerophosphate (14-methyl-hexadecanoyl, anteiso-C17) in the cytosol. anteisoheptadecanoyl-CDPdiacylglycerolsn-glycerol-3-phosphate 3-phosphatidyltransferase (EC 2.7.8.5), encoded by EUDG_RS19730 or EUDG_RS22740 or WP_001160187.1.
- H2O + Phosphatidylglycerophosphate (14-methyl-hexadecanoyl, anteiso-C17) → Phosphatidylglycerol (14-methyl-hexadecanoyl, anteiso-C17) + phosphate in the cytosol. anteisoheptadecanoyl-Phosphatidylglycerophosphate phosphohydrolase (EC 3.1.3.27), encoded by (WP_000154044.1 or EUDG_RS04450) or (WP_001256538.1 or EUDG_RS23225).
- CDP-1,2-dianteisoheptadecanoylglycerol (14-methyl-hexadecanoyl, anteiso-C17) + L-serine → CMP + H+ + Phosphatidylserine (14-methyl-hexadecanoyl, anteiso-C17) in the cytosol. anteisoheptadecanoyl-CDPdiacylglycerol-serine O-phosphatidyltransferase (EC 2.7.8.8), encoded by EUDG_RS15915.
- H+ + Phosphatidylserine (14-methyl-hexadecanoyl, anteiso-C17) → CO2 + Phosphatidylethanolamine (14-methyl-hexadecanoyl, anteiso-C17) in the cytosol. anteisoheptadecanoyl-phosphatidylserine decarboxylase (EC 4.1.1.65), encoded by EUDG_RS07565.
- Glycerol 3-phosphate + H+ + fa1coa,Iso-C14:0 CoA Isotetradecanoyl-CoA → 1-isotetradecanoyl-sn-glycerol 3-phosphate (12-methyl-tridecanoyl, iso-C14) + CoA in the cytosol. isotetradecanoyl-glycerol-3-phosphate O-acyltransferase (EC 2.3.1.15), encoded by (WP_001272796.1 or EUDG_RS08330) or (EUDG_RS13290 and EUDG_RS24370).